Glyoxylate Metabolism in Achromobacter xylosoxidans
Subsystem of Achromobacter xylosoxidans GCA_028462445.1 (cristalzucsd/Achromobacter_xylosoxidans), a genome-scale metabolic model of Achromobacter xylosoxidans. It holds 5 reactions and 5 genes.
The model file names no subsystems; reactions are grouped by the subsystem or pathway that their identifiers have in BiGG, VMH, KEGG or MetaCyc, so a group may be only a fragment of its pathway.

1. Dehydroglycine Hydratase (DHGLYH)
   H+ + Dehydroglycine + H2O → Glyoxylate + Ammonium  (cytoplasm)
   Genes: G_MDC6164090__46__1

2. Glycolate dehydrogenase (NAD) (GLYCLTDx), EC 1.1.1.79, 1.1.1.26, 1.1.1.29
   H+ + Glyoxylate + Nicotinamide adenine dinucleotide - reduced → Glycolate + Nicotinamide adenine dinucleotide  (cytoplasm)
   Genes: G_MDC6161712__46__1 or G_MDC6164104__46__1

3. Glycolate dehydrogenase (NADP) (GLYCLTDy), EC 1.1.1.79
   H+ + Glyoxylate + Nicotinamide adenine dinucleotide phosphate - reduced → Glycolate + Nicotinamide adenine dinucleotide phosphate  (cytoplasm)
   Genes: G_MDC6161712__46__1 or G_MDC6164104__46__1

4. Glyoxalate carboligase (GLXCL), EC 4.1.1.47
   H+ + 2 Glyoxylate → 2-Hydroxy-3-oxopropanoate + CO2  (cytoplasm)
   Genes: G_MDC6164347__46__1

5. Glycerate kinase (GLYCK), EC 2.7.1.31
   ATP + (R)-Glycerate → H+ + 3-Phospho-D-glycerate + ADP  (cytoplasm)
   Genes: G_MDC6164434__46__1